AGORA2 Escherichia coli KTE175: Vitamin B2 metabolism
Organism: Escherichia coli KTE175
16 reactions and 22 genes.

1. 3,4-Dihydroxy-2-butanone-4-phosphate synthase, EC 4.1.99.12
   D-ribulose 5-phosphate(2-) → 3,4-dihydroxy-2-butanone 4-phosphate + Formate + H+  (cytosol)
   Genes: 1181725.3.4202_6.peg

2. riboflavin synthase, EC 2.5.1.9
   4-(1-D-Ribitylamino)-5-aminouracil + 3,4-dihydroxy-2-butanone 4-phosphate → 6,7-Dimethyl-8-(1-D-ribityl)lumazine + 2 H2O + phosphate  (cytosol)
   Genes: 1181725.3.1048_8.peg

3. riboflavin synthase, EC 2.5.1.9
   2 6,7-Dimethyl-8-(1-D-ribityl)lumazine → 4-(1-D-Ribitylamino)-5-aminouracil + Riboflavin  (cytosol)
   Genes: 1181725.3.2551_10.peg

4. CTP:riboflavin 5-phosphotransferase
   CTP + Riboflavin ⇌ CDP + FMN + H+  (cytosol)
   Genes: WP_001296434.1

5. Acid Phosphatase (FMN), EC 3.1.3.2
   FMN + H2O → phosphate + Riboflavin  (cytosol)
   Genes: WP_000114251.1

6. Riboflavin Kinase, EC 2.7.1.26
   ATP + Riboflavin → ADP + FMN + H+  (cytosol)
   Genes: 1181725.3.622_19_17.peg

7. FMN Adenylyltransferase, EC 2.7.7.2
   ATP + FMN + H+ → FAD + Diphosphate  (cytosol)
   Genes: 1181725.3.622_19_17.peg

8. FMN reductase, EC 1.5.1.29
   FMN + H+ + NADH → Reduced FMN + NAD+  (cytosol)
   Genes: A135_RS16780 or WP_001179444.1 or WP_001028098.1

9. diaminohydroxyphosphoribosylaminopryrimidine deaminase (25drapp), EC 3.5.4.26
   2,5-Diamino-6-(ribosylamino)-4-(3H)-pyrimidinone 5-phosphate + H2O + H+ → 5-Amino-6-(5-phosphoribosylamino)uracil + Ammonium  (cytosol)
   Genes: 1181725.3.1047_2_5.peg

10. 5-amino-6-(5-phosphoribosylamino)uracil reductase, EC 1.1.1.193
   5-Amino-6-(5-phosphoribosylamino)uracil + H+ + NADPH → 5-Amino-6-(5-phosphoribitylamino)uracil + NADP+  (cytosol)
   Genes: 1181725.3.1047_2_5.peg

11. pyrimidine phosphatase, EC 3.1.3.-
   5-Amino-6-(5-phosphoribitylamino)uracil + H2O → 4-(1-D-Ribitylamino)-5-aminouracil + phosphate  (cytosol)
   Genes: WP_001296149.1

12. Ferroxidase, EC 1.16.3.1
   4 Fe2+ + 4 H+ + O2 → 4 Fe3+ + 2 H2O  (cytosol)
   Genes: A135_RS17385

13. GTP cyclohydrolase II, EC 3.5.4.25
   GTP + 3 H2O → 2,5-Diamino-6-hydroxy-4-(5-phosphoribosylamino)-pyrimidine + Formate + 2 H+ + Diphosphate  (cytosol)
   Genes: 1181725.3.2268.peg

14. diaminohydroxyphosphoribosylaminopyrimidine deaminase, EC 3.5.4.26
   2,5-Diamino-6-hydroxy-4-(5-phosphoribosylamino)-pyrimidine + H2O + H+ → 5-Amino-6-(5-phosphoribosylamino)uracil + Ammonium  (cytosol)
   Genes: (A135_RS19225 and A135_RS19225) or (A135_RS06065 or WP_001296347.1)

15. GTP diphosphokinase, EC 2.7.6.5
   ATP + GTP → AMP + Guanosine 3-diphosphate 5-triphosphate + H+  (cytosol)
   Genes: A135_RS06630 or A135_RS01735 or WP_000226815.1

16. 5-Nucleotidase (dTMP), EC 3.1.3.35, 3.1.3.5, 3.1.3.89
   H2O + NMN → phosphate + N-Ribosylnicotinamide  (cytosol)
   Genes: (A135_RS00145 or A135_RS18900) or A135_RS23365

Genes: WP_000114251.1, 1181725.3.1047_2_5.peg, 1181725.3.4202_6.peg, A135_RS19225, A135_RS06065, WP_001296347.1, A135_RS17385, 1181725.3.622_19_17.peg, A135_RS16780, WP_001179444.1, WP_001028098.1, 1181725.3.2268.peg, A135_RS06630, A135_RS01735, WP_000226815.1, A135_RS00145, A135_RS18900, A135_RS23365, WP_001296149.1, WP_001296434.1, 1181725.3.1048_8.peg, 1181725.3.2551_10.peg